AGORA2 Bacillus atrophaeus BACI051 N: Tetrahydrobiopterin metabolism
Organism: Bacillus atrophaeus BACI051 N
3 reactions and 6 genes.

1. 6, 7-Dihydropteridine Reductase (DHPR), EC 1.5.1.34
   6,7-dihydrobiopterin + H+ + NADH → NAD+ + 5,6,7,8-tetrahydrobiopterin  (cytosol)
   Genes: WP_003329049.1 or BAC51N_RS18055 or BAC51N_RS00145 or BAC51N_RS12410

2. GTP Cyclohydrolase I (GTPCI), EC 3.5.4.16
   GTP + H2O → 7,8-dihydroneopterin 3-triphosphate(4-) + Formate + H+  (cytosol)
   Genes: 876283.3.1879_2.peg or 876283.3.3948_1.peg

3. NADPH:6, 7-Dihydropteridine Oxidoreductase Ec:1.5.1.34 (r0398)
   6,7-dihydrobiopterin + H+ + NADPH → NADP+ + 5,6,7,8-tetrahydrobiopterin  (cytosol)
   Genes: BAC51N_RS00145 or BAC51N_RS12410 or BAC51N_RS18055 or WP_003329049.1